One subsystem of Recon3D_Harvey_Used_in_Script_120502 (opencobra/COBRA.papers), a genome-scale metabolic model of Homo sapiens: 11 reactions and 16 genes.

1. D-Galactose:NADP+ 1-Oxidoreductase, EC 1.1.1.21
   H+ + Nicotinamide adenine dinucleotide phosphate - reduced + D-Galactose <-> Nicotinamide adenine dinucleotide phosphate + Galactitol  (cytosol)
   Genes: AKR1B1 or AKR1A1 or AKR1A1

2. Ketohexokinase (D-Tagatose)
   ATP C10H12N5O13P3 + tagat_D -> H+ + ADP C10H12N5O10P2 + D-Tagatose-1-phosphate  (cytosol)
   Genes: KHK or KHK

3. D-Tagatose 1-Phosphate D-Glyceraldehyde-3-Phosphate-Lyase
   D-Tagatose-1-phosphate <-> Dihydroxyacetone phosphate + D-Glyceraldehyde  (cytosol)
   Genes: ALDOB

4. B-Galactosidase, Extracellular, EC 3.2.1.108, 3.2.1.23
   H2O + Lactose C12H22O11 -> D-Glucose + D-Galactose  (extracellular space)
   Genes: LCT or GLB1

5. Sucrose Hydrolyzing Enxyme, Extracellular, EC 2.4.1.10, 2.4.1.4, 2.4.1.9
   H2O + Sucrose C12H22O11 -> D-Glucose + D-Fructose  (extracellular space)
   Genes: SI or MGAM

6. UDPgalactose:D-Glucose 4-Beta-D-Galactosyltransferase, Golgi Apparatus, EC 2.4.1.22
   UDPgalactose + D-Glucose -> H+ + UDP C9H11N2O12P2 + Lactose C12H22O11  (Golgi apparatus)
   Genes: (LALBA and B4GALT1) or B4GALT2 or B4GALT2

7. Galactokinase
   ATP C10H12N5O13P3 + D-Galactose -> H+ + ADP C10H12N5O10P2 + Alpha-D-Galactose 1-phosphate  (cytosol)
   Genes: GALK1 or GALK2 or GALK2

8. Galactose-1-Phosphate Uridylyltransferase, EC 2.7.7.10, 2.7.7.64
   H+ + UTP C9H11N2O15P3 + Alpha-D-Galactose 1-phosphate <-> UDPgalactose + Diphosphate  (cytosol)
   Genes: GALT or GALT or GALT

9. UDPglucose 4-Epimerase, EC 5.1.3.2
   UDPglucose <-> UDPgalactose  (cytosol)
   Genes: GALE or GALE

10. UDPglucose-Hexose-1-Phosphate Uridylyltransferase, EC 2.7.7.12
   UDPglucose + Alpha-D-Galactose 1-phosphate <-> UDPgalactose + D-Glucose 1-phosphate  (cytosol)
   Genes: GALT or GALT or GALT

11. UTP-Glucose-1-Phosphate Uridylyltransferase
   H+ + D-Glucose 1-phosphate + UTP C9H11N2O15P3 <-> Diphosphate + UDPglucose  (cytosol)
   Genes: UGP2 or UGP2

Subsystem: Galactose metabolism